One subsystem of Pf_fromGenome_PpBiomass_gapfilled_ATPM_v6 (auz107/DS_Lab), a genome-scale metabolic model of an organism or community that the file does not name: 15 reactions and 22 genes.
The model file names no subsystems; reactions are grouped by the subsystem or pathway that their identifiers have in BiGG, VMH, KEGG or MetaCyc, so a group may be only a fragment of its pathway.

- methylthioribose-1-phosphate ⇌ methylthioribulose-1-phosphate in the cytosol_0. 5-Methylthio-5-deoxy-D-ribose-1-phosphate ketol-isomerase (EC 5.3.1.23), encoded by kb|g.392.peg.263.
- O2 + 1,2-dihydroxy-3-keto-5-methylthiopentene → Formate + H+ + 4-methylthio 2-oxobutyrate in the cytosol_0. 1,2-dihydroxy-5-(methylthio)pent-1-en-3-one:oxygen oxidoreductase (EC 1.13.11.54), encoded by kb|g.392.peg.3533.
- L-Serine + Acetyl-CoA → O-Acetyl-L-serine + CoA in the cytosol_0. serine O-acetyltransferase (EC 2.3.1.30), encoded by kb|g.392.peg.4713 or kb|g.392.peg.4351 or kb|g.392.peg.4620.
- H2S + O-Acetyl-L-serine → L-Cysteine + Acetate + H+ in the cytosol_0. O3-Acetyl-L-serine acetate-lyase (adding hydrogen sulfide) (EC 2.5.1.47, 2.5.1.65), encoded by kb|g.392.peg.4164 or kb|g.392.peg.4509 or kb|g.392.peg.521 or kb|g.392.peg.191.
- L-Cysteine + H2O → NH3 + Pyruvate + H2S in the cytosol_0. L-Cysteine L-homocysteine-lyase (deaminating) (EC 4.1.99.1, 4.4.1.1, 4.4.1.28), encoded by kb|g.392.peg.1275 or kb|g.392.peg.2616.
- H2S + O-Acetyl-L-homoserine → Homocysteine + Acetate + H+ in the cytosol_0. O-Acetyl-L-homoserine acetate-lyase (adding methanethiol) (EC 2.5.1.49, 4.2.99.10), encoded by kb|g.392.peg.5462 or kb|g.392.peg.3512 or kb|g.392.peg.2406.
- Homocysteine + 5-Methyltetrahydropteroyltri-L-glutamate ⇌ L-Methionine + Tetrahydropteroyltri-L-glutamate in the cytosol_0. 5-Methyltetrahydropteroyltri-L-glutamate:L-homocysteine (EC 2.1.1.14), encoded by kb|g.392.peg.3891.
- Homocysteine + 5-Methyltetrahydrofolate ⇌ L-Methionine + Tetrahydrofolate in the cytosol_0. 5-Methyltetrahydrofolate:L-homocysteine S-methyltransferase (EC 2.1.1.13), encoded by kb|g.392.peg.2250.
- ATP + H2O + L-Methionine → PPi + Phosphate + S-Adenosyl-L-methionine in the cytosol_0. ATP:L-methione S-adenosyltransferase (EC 2.5.1.6), encoded by kb|g.392.peg.5066.
- S-Adenosyl-L-methionine + Homocysteine → S-Adenosyl-homocysteine + L-Methionine + H+ in the cytosol_0. S-Adenosyl-L-methionine:L-homocysteine S-methyltransferase (EC 2.1.1.10), encoded by kb|g.392.peg.1944.
- S-Adenosyl-homocysteine + H2O ⇌ Homocysteine + Adenosine in the cytosol_0. S-Adenosyl-L-homocysteine hydrolase (EC 3.3.1.1), encoded by kb|g.392.peg.5911.
- trdox + H2O + L-Methionine ⇌ L-Methionine S-oxide + trdrd in the cytosol_0. L-methionine:oxidized-thioredoxin S-oxidoreductase (EC 1.8.4.13, 1.8.4.14), encoded by kb|g.392.peg.5491 or kb|g.392.peg.3363.
- O-Acetyl-L-homoserine + H2S2O3 + trdrd → Homocysteine + Sulfite + Acetate + trdox in the cytosol_0. O-Acetyl-L-homoserine acetate-lyase (adding methanethiol), encoded by kb|g.392.peg.5462 or kb|g.392.peg.3512 or kb|g.392.peg.2406.
- H2S + O-Succinyl-L-homoserine → Homocysteine + H+ + Succinate in the cytosol_0. O-Succinyl-L-homoserine succinate-lyase (adding cysteine) (EC 2.5.1.-, 2.5.1.48), encoded by kb|g.392.peg.5462 or kb|g.392.peg.3512.
- L-Homoserine + Acetyl-CoA → CoA + O-Acetyl-L-homoserine in the cytosol_0. Acetyl-CoA:L-homoserine O-acetyltransferase (EC 2.3.1.31), encoded by kb|g.392.peg.5019.

Genes: kb|g.392.peg.5462, kb|g.392.peg.3512, kb|g.392.peg.2406, kb|g.392.peg.3891, kb|g.392.peg.4164, kb|g.392.peg.4509, kb|g.392.peg.521, kb|g.392.peg.191, kb|g.392.peg.2250, kb|g.392.peg.263, kb|g.392.peg.3533, kb|g.392.peg.4713, kb|g.392.peg.4351, kb|g.392.peg.4620, kb|g.392.peg.1275, kb|g.392.peg.2616, kb|g.392.peg.5019, kb|g.392.peg.5066, kb|g.392.peg.5911, kb|g.392.peg.1944, kb|g.392.peg.5491, kb|g.392.peg.3363

Subsystem: Cysteine and methionine metabolism